A KEGG organism pathway
Organism: Flavihumibacter fluvii (Prokaryotes > Bacteria > Bacteroidota > Flavihumibacter) (part 1 of 7)
Genes are placed on KEGG's reference pathway by orthology. The organism may not use every step.

[Reaction sequence 1]
1) Acetyl-[acyl-carrier protein] + Malonyl-[acyl-carrier protein] <=> Acetoacetyl-[acp]. Acetyl-[acyl-carrier protein] + Malonyl-[acyl-carrier protein] <=> Acetoacetyl-[acp] + CO2 + Acyl-carrier protein (R04355, EC 2.3.1.179, 2.3.1.41). Catalysed by 3-oxoacyl-[acyl-carrier-protein] synthase I: KJS93_10640, KJS93_15390, KJS93_15415, KJS93_15445; 3-oxoacyl-[acyl-carrier-protein] synthase II: fabF (KJS93_13470), fabF (KJS93_19165).
2) Acetoacetyl-[acp] <=> (3R)-3-Hydroxybutanoyl-[acyl-carrier protein]. (3R)-3-Hydroxybutanoyl-[acyl-carrier protein] + NADP+ <=> Acetoacetyl-[acp] + NADPH + H+ (R04533, EC 1.1.1.100). Catalysed by 3-oxoacyl-[acyl-carrier protein] reductase: KJS93_01330, fabG (KJS93_15220), fabG (KJS93_15450), KJS93_17905, KJS93_20350.
3) (3R)-3-Hydroxybutanoyl-[acyl-carrier protein] <=> But-2-enoyl-[acyl-carrier protein]. (3R)-3-Hydroxybutanoyl-[acyl-carrier protein] <=> But-2-enoyl-[acyl-carrier protein] + H2O (R04428, EC 4.2.1.59). Catalysed by 3-hydroxyacyl-[acyl-carrier-protein] dehydratase: KJS93_15365; UDP-3-O-[3-hydroxymyristoyl] N-acetylglucosamine deacetylase / 3-hydroxyacyl-[acyl-carrier-protein] dehydratase: KJS93_20930.
4) But-2-enoyl-[acyl-carrier protein] <=> Butyryl-[acp]. Butyryl-[acp] + NAD+ <=> But-2-enoyl-[acyl-carrier protein] + NADH + H+ (R04429, EC 1.3.1.9). Catalysed by enoyl-[acyl-carrier protein] reductase I: KJS93_11230; enoyl-[acyl-carrier protein] reductase II: KJS93_21645. Alternatively: Butyryl-[acp] + NADP+ <=> But-2-enoyl-[acyl-carrier protein] + NADPH + H+ (R04430, EC 1.3.1.10). Catalysed by enoyl-[acyl-carrier protein] reductase I: KJS93_11230.
5) Butyryl-[acp] + Malonyl-[acyl-carrier protein] <=> 3-Oxohexanoyl-[acp]. Butyryl-[acp] + Malonyl-[acyl-carrier protein] <=> 3-Oxohexanoyl-[acp] + CO2 + Acyl-carrier protein (R04952, EC 2.3.1.179, 2.3.1.41). Catalysed by 3-oxoacyl-[acyl-carrier-protein] synthase I: KJS93_10640, KJS93_15390, KJS93_15415, KJS93_15445; 3-oxoacyl-[acyl-carrier-protein] synthase II: fabF.
6) 3-Oxohexanoyl-[acp] <=> (3R)-3-Hydroxyhexanoyl-[acyl-carrier protein]. (3R)-3-Hydroxyhexanoyl-[acyl-carrier protein] + NADP+ <=> 3-Oxohexanoyl-[acp] + NADPH + H+ (R04953, EC 1.1.1.100). Catalysed by 3-oxoacyl-[acyl-carrier protein] reductase: KJS93_01330, fabG, KJS93_17905, KJS93_20350.
7) (3R)-3-Hydroxyhexanoyl-[acyl-carrier protein] <=> trans-Hex-2-enoyl-[acp]. (3R)-3-Hydroxyhexanoyl-[acyl-carrier protein] <=> trans-Hex-2-enoyl-[acp] + H2O (R04954, EC 4.2.1.59). Catalysed by 3-hydroxyacyl-[acyl-carrier-protein] dehydratase: KJS93_15365; UDP-3-O-[3-hydroxymyristoyl] N-acetylglucosamine deacetylase / 3-hydroxyacyl-[acyl-carrier-protein] dehydratase: KJS93_20930.
8) trans-Hex-2-enoyl-[acp] <=> Hexanoyl-[acp]. Hexanoyl-[acp] + NAD+ <=> trans-Hex-2-enoyl-[acp] + NADH + H+ (R04955, EC 1.3.1.9). Catalysed by enoyl-[acyl-carrier protein] reductase I: KJS93_11230; enoyl-[acyl-carrier protein] reductase II: KJS93_21645. Alternatively: Hexanoyl-[acp] + NADP+ <=> trans-Hex-2-enoyl-[acp] + NADPH + H+ (R04956, EC 1.3.1.10). Catalysed by enoyl-[acyl-carrier protein] reductase I: KJS93_11230.
9) Hexanoyl-[acp] + Malonyl-[acyl-carrier protein] <=> 3-Oxooctanoyl-[acp]. Hexanoyl-[acp] + Malonyl-[acyl-carrier protein] <=> 3-Oxooctanoyl-[acp] + CO2 + Acyl-carrier protein (R04957, EC 2.3.1.179, 2.3.1.41). Catalysed by 3-oxoacyl-[acyl-carrier-protein] synthase I: KJS93_10640, KJS93_15390, KJS93_15415, KJS93_15445; 3-oxoacyl-[acyl-carrier-protein] synthase II: fabF.
10) 3-Oxooctanoyl-[acp] <=> (3R)-3-Hydroxyoctanoyl-[acyl-carrier protein]. (3R)-3-Hydroxyoctanoyl-[acyl-carrier protein] + NADP+ <=> 3-Oxooctanoyl-[acp] + NADPH + H+ (R04536, EC 1.1.1.100). Catalysed by 3-oxoacyl-[acyl-carrier protein] reductase: KJS93_01330, fabG, KJS93_17905, KJS93_20350.
11) (3R)-3-Hydroxyoctanoyl-[acyl-carrier protein] <=> trans-Oct-2-enoyl-[acp]. (3R)-3-Hydroxyoctanoyl-[acyl-carrier protein] <=> trans-Oct-2-enoyl-[acp] + H2O (R04537, EC 4.2.1.59). Catalysed by 3-hydroxyacyl-[acyl-carrier-protein] dehydratase: KJS93_15365; UDP-3-O-[3-hydroxymyristoyl] N-acetylglucosamine deacetylase / 3-hydroxyacyl-[acyl-carrier-protein] dehydratase: KJS93_20930.
12) trans-Oct-2-enoyl-[acp] <=> Octanoyl-[acp]. Octanoyl-[acp] + NAD+ <=> trans-Oct-2-enoyl-[acp] + NADH + H+ (R04958, EC 1.3.1.9). Catalysed by enoyl-[acyl-carrier protein] reductase I: KJS93_11230; enoyl-[acyl-carrier protein] reductase II: KJS93_21645. Alternatively: Octanoyl-[acp] + NADP+ <=> trans-Oct-2-enoyl-[acp] + NADPH + H+ (R04959, EC 1.3.1.10). Catalysed by enoyl-[acyl-carrier protein] reductase I: KJS93_11230.
13) Octanoyl-[acp] + Malonyl-[acyl-carrier protein] <=> 3-Oxodecanoyl-[acp]. Octanoyl-[acp] + Malonyl-[acyl-carrier protein] <=> 3-Oxodecanoyl-[acp] + CO2 + Acyl-carrier protein (R04960, EC 2.3.1.179, 2.3.1.41). Catalysed by 3-oxoacyl-[acyl-carrier-protein] synthase I: KJS93_10640, KJS93_15390, KJS93_15415, KJS93_15445; 3-oxoacyl-[acyl-carrier-protein] synthase II: fabF.
14) 3-Oxodecanoyl-[acp] <=> (3R)-3-Hydroxydecanoyl-[acyl-carrier protein]. (3R)-3-Hydroxydecanoyl-[acyl-carrier protein] + NADP+ <=> 3-Oxodecanoyl-[acp] + NADPH (R04534, EC 1.1.1.100). Catalysed by 3-oxoacyl-[acyl-carrier protein] reductase: KJS93_01330, fabG, KJS93_17905, KJS93_20350.
15) (3R)-3-Hydroxydecanoyl-[acyl-carrier protein] <=> trans-Dec-2-enoyl-[acp]. (3R)-3-Hydroxydecanoyl-[acyl-carrier protein] <=> trans-Dec-2-enoyl-[acp] + H2O (R04535, EC 4.2.1.59). Catalysed by 3-hydroxyacyl-[acyl-carrier-protein] dehydratase: KJS93_15365; UDP-3-O-[3-hydroxymyristoyl] N-acetylglucosamine deacetylase / 3-hydroxyacyl-[acyl-carrier-protein] dehydratase: KJS93_20930.
16) trans-Dec-2-enoyl-[acp] <=> Decanoyl-[acp]. Decanoyl-[acp] + NAD+ <=> trans-Dec-2-enoyl-[acp] + NADH + H+ (R04961, EC 1.3.1.9). Catalysed by enoyl-[acyl-carrier protein] reductase I: KJS93_11230; enoyl-[acyl-carrier protein] reductase II: KJS93_21645. Alternatively: Decanoyl-[acp] + NADP+ <=> trans-Dec-2-enoyl-[acp] + NADPH + H+ (R04962, EC 1.3.1.10). Catalysed by enoyl-[acyl-carrier protein] reductase I: KJS93_11230.
17) Decanoyl-[acp] + Malonyl-[acyl-carrier protein] <=> 3-Oxododecanoyl-[acp]. Decanoyl-[acp] + Malonyl-[acyl-carrier protein] <=> 3-Oxododecanoyl-[acp] + CO2 + Acyl-carrier protein (R04963, EC 2.3.1.179, 2.3.1.41). Catalysed by 3-oxoacyl-[acyl-carrier-protein] synthase I: KJS93_10640, KJS93_15390, KJS93_15415, KJS93_15445; 3-oxoacyl-[acyl-carrier-protein] synthase II: fabF.
18) 3-Oxododecanoyl-[acp] <=> (3R)-3-Hydroxydodecanoyl-[acyl-carrier protein]. (3R)-3-Hydroxydodecanoyl-[acyl-carrier protein] + NADP+ <=> 3-Oxododecanoyl-[acp] + NADPH + H+ (R04964, EC 1.1.1.100). Catalysed by 3-oxoacyl-[acyl-carrier protein] reductase: KJS93_01330, fabG, KJS93_17905, KJS93_20350.
19) (3R)-3-Hydroxydodecanoyl-[acyl-carrier protein] <=> trans-Dodec-2-enoyl-[acp]. (3R)-3-Hydroxydodecanoyl-[acyl-carrier protein] <=> trans-Dodec-2-enoyl-[acp] + H2O (R04965, EC 4.2.1.59). Catalysed by 3-hydroxyacyl-[acyl-carrier-protein] dehydratase: KJS93_15365; UDP-3-O-[3-hydroxymyristoyl] N-acetylglucosamine deacetylase / 3-hydroxyacyl-[acyl-carrier-protein] dehydratase: KJS93_20930.
20) trans-Dodec-2-enoyl-[acp] <=> Dodecanoyl-[acyl-carrier protein]. Dodecanoyl-[acyl-carrier protein] + NAD+ <=> trans-Dodec-2-enoyl-[acp] + NADH + H+ (R04724, EC 1.3.1.9). Catalysed by enoyl-[acyl-carrier protein] reductase I: KJS93_11230; enoyl-[acyl-carrier protein] reductase II: KJS93_21645. Alternatively: Dodecanoyl-[acyl-carrier protein] + NADP+ <=> trans-Dodec-2-enoyl-[acp] + NADPH + H+ (R04725, EC 1.3.1.10). Catalysed by enoyl-[acyl-carrier protein] reductase I: KJS93_11230.
21) Dodecanoyl-[acyl-carrier protein] + Malonyl-[acyl-carrier protein] <=> 3-Oxotetradecanoyl-[acp]. Dodecanoyl-[acyl-carrier protein] + Malonyl-[acyl-carrier protein] <=> 3-Oxotetradecanoyl-[acp] + CO2 + Acyl-carrier protein (R04726, EC 2.3.1.179, 2.3.1.41). Catalysed by 3-oxoacyl-[acyl-carrier-protein] synthase I: KJS93_10640, KJS93_15390, KJS93_15415, KJS93_15445; 3-oxoacyl-[acyl-carrier-protein] synthase II: fabF.
22) 3-Oxotetradecanoyl-[acp] <=> (3R)-3-Hydroxytetradecanoyl-[acyl-carrier protein]. (3R)-3-Hydroxytetradecanoyl-[acyl-carrier protein] + NADP+ <=> 3-Oxotetradecanoyl-[acp] + NADPH + H+ (R04566, EC 1.1.1.100). Catalysed by 3-oxoacyl-[acyl-carrier protein] reductase: KJS93_01330, fabG, KJS93_17905, KJS93_20350.
23) (3R)-3-Hydroxytetradecanoyl-[acyl-carrier protein] <=> trans-Tetradec-2-enoyl-[acp]. (3R)-3-Hydroxytetradecanoyl-[acyl-carrier protein] <=> trans-Tetradec-2-enoyl-[acp] + H2O (R04568, EC 4.2.1.59). Catalysed by 3-hydroxyacyl-[acyl-carrier-protein] dehydratase: KJS93_15365; UDP-3-O-[3-hydroxymyristoyl] N-acetylglucosamine deacetylase / 3-hydroxyacyl-[acyl-carrier-protein] dehydratase: KJS93_20930.
24) trans-Tetradec-2-enoyl-[acp] <=> Tetradecanoyl-[acp]. Tetradecanoyl-[acp] + NAD+ <=> trans-Tetradec-2-enoyl-[acp] + NADH + H+ (R04966, EC 1.3.1.9). Catalysed by enoyl-[acyl-carrier protein] reductase I: KJS93_11230; enoyl-[acyl-carrier protein] reductase II: KJS93_21645. Alternatively: Tetradecanoyl-[acp] + NADP+ <=> trans-Tetradec-2-enoyl-[acp] + NADPH + H+ (R04967, EC 1.3.1.10). Catalysed by enoyl-[acyl-carrier protein] reductase I: KJS93_11230.
25) Tetradecanoyl-[acp] + Malonyl-[acyl-carrier protein] <=> 3-Oxohexadecanoyl-[acp]. Tetradecanoyl-[acp] + Malonyl-[acyl-carrier protein] <=> 3-Oxohexadecanoyl-[acp] + CO2 + Acyl-carrier protein (R04968, EC 2.3.1.179, 2.3.1.41). Catalysed by 3-oxoacyl-[acyl-carrier-protein] synthase I: KJS93_10640, KJS93_15390, KJS93_15415, KJS93_15445; 3-oxoacyl-[acyl-carrier-protein] synthase II: fabF.
26) 3-Oxohexadecanoyl-[acp] <=> (3R)-3-Hydroxypalmitoyl-[acyl-carrier protein]. (3R)-3-Hydroxypalmitoyl-[acyl-carrier protein] + NADP+ <=> 3-Oxohexadecanoyl-[acp] + NADPH + H+ (R04543, EC 1.1.1.100). Catalysed by 3-oxoacyl-[acyl-carrier protein] reductase: KJS93_01330, fabG, KJS93_17905, KJS93_20350.
27) (3R)-3-Hydroxypalmitoyl-[acyl-carrier protein] <=> trans-Hexadec-2-enoyl-[acp]. (3R)-3-Hydroxypalmitoyl-[acyl-carrier protein] <=> trans-Hexadec-2-enoyl-[acp] + H2O (R04544, EC 4.2.1.59). Catalysed by 3-hydroxyacyl-[acyl-carrier-protein] dehydratase: KJS93_15365; UDP-3-O-[3-hydroxymyristoyl] N-acetylglucosamine deacetylase / 3-hydroxyacyl-[acyl-carrier-protein] dehydratase: KJS93_20930.
28) trans-Hexadec-2-enoyl-[acp] <=> Hexadecanoyl-[acp]. Hexadecanoyl-[acp] + NAD+ <=> trans-Hexadec-2-enoyl-[acp] + NADH + H+ (R04969, EC 1.3.1.9). Catalysed by enoyl-[acyl-carrier protein] reductase I: KJS93_11230; enoyl-[acyl-carrier protein] reductase II: KJS93_21645. Alternatively: Hexadecanoyl-[acp] + NADP+ <=> trans-Hexadec-2-enoyl-[acp] + NADPH + H+ (R04970, EC 1.3.1.10). Catalysed by enoyl-[acyl-carrier protein] reductase I: KJS93_11230.

[Reaction sequence 2]
1) Acetyl-CoA + Oxaloacetate <=> Citrate. Citrate + CoA <=> Acetyl-CoA + H2O + Oxaloacetate (R00351, EC 2.3.3.1). Catalysed by citrate synthase: KJS93_11085.
2) Citrate <=> Isocitrate. Citrate <=> cis-Aconitate + H2O (R01325, EC 4.2.1.3). Catalysed by aconitate hydratase: KJS93_02115. Then: Isocitrate <=> cis-Aconitate + H2O (R01900, EC 4.2.1.3). Catalysed by aconitate hydratase: KJS93_02115. Alternatively: Citrate <=> Isocitrate (R01324, EC 4.2.1.3). Catalysed by aconitate hydratase: KJS93_02115.
3) Isocitrate <=> 2-Oxoglutarate. Isocitrate + NADP+ <=> Oxalosuccinate + NADPH + H+ (R01899, EC 1.1.1.42). Catalysed by isocitrate dehydrogenase: KJS93_05015, KJS93_08185, KJS93_20530. Then: Oxalosuccinate <=> 2-Oxoglutarate + CO2 (R00268, EC 1.1.1.42). Catalysed by isocitrate dehydrogenase: KJS93_05015, KJS93_08185, KJS93_20530. Alternatively: Isocitrate + NADP+ <=> 2-Oxoglutarate + CO2 + NADPH + H+ (R00267, EC 1.1.1.42). Catalysed by isocitrate dehydrogenase: KJS93_05015, KJS93_08185, KJS93_20530.
4) 2-Oxoglutarate + Enzyme N6-(lipoyl)lysine => [Dihydrolipoyllysine-residue succinyltransferase] S-succinyldihydrolipoyllysine. 2-Oxoglutarate + Thiamin diphosphate <=> 3-Carboxy-1-hydroxypropyl-ThPP + CO2 (R00621, EC 1.2.4.2). Catalysed by 2-oxoglutarate dehydrogenase E1 component: KJS93_10920. Then: 3-Carboxy-1-hydroxypropyl-ThPP + Enzyme N6-(lipoyl)lysine <=> [Dihydrolipoyllysine-residue succinyltransferase] S-succinyldihydrolipoyllysine + Thiamin diphosphate (R03316, EC 1.2.4.2). Catalysed by 2-oxoglutarate dehydrogenase E1 component: KJS93_10920. Alternatively: 2-Oxoglutarate + Enzyme N6-(lipoyl)lysine <=> [Dihydrolipoyllysine-residue succinyltransferase] S-succinyldihydrolipoyllysine + CO2 (R01700, EC 1.2.4.2). Catalysed by 2-oxoglutarate dehydrogenase E1 component: KJS93_10920.
5) [Dihydrolipoyllysine-residue succinyltransferase] S-succinyldihydrolipoyllysine => Succinyl-CoA + Enzyme N6-(dihydrolipoyl)lysine. Succinyl-CoA + Enzyme N6-(dihydrolipoyl)lysine <=> CoA + [Dihydrolipoyllysine-residue succinyltransferase] S-succinyldihydrolipoyllysine (R02570, EC 2.3.1.61). Catalysed by 2-oxoglutarate dehydrogenase E2 component (dihydrolipoamide succinyltransferase): KJS93_09160, odhB (KJS93_10915).
6) Enzyme N6-(dihydrolipoyl)lysine <=> Enzyme N6-(lipoyl)lysine. Enzyme N6-(dihydrolipoyl)lysine + NAD+ <=> Enzyme N6-(lipoyl)lysine + NADH + H+ (R07618, EC 1.8.1.4). Catalysed by dihydrolipoyl dehydrogenase: lpdA (KJS93_09110).
- Alternative to steps 4-5: 2-Oxoglutarate <=> Succinyl-CoA. 2 Reduced ferredoxin + Succinyl-CoA + CO2 + 2 H+ <=> 2 Oxidized ferredoxin + 2-Oxoglutarate + CoA (R01197, EC 1.2.7.11, 1.2.7.3). Catalysed by 2-oxoglutarate/2-oxoacid ferredoxin oxidoreductase subunit alpha: KJS93_19680; 2-oxoglutarate/2-oxoacid ferredoxin oxidoreductase subunit beta: KJS93_15770.
7) Succinyl-CoA <=> Succinate. ATP + Succinate + CoA <=> ADP + Orthophosphate + Succinyl-CoA (R00405, EC 6.2.1.5). Catalysed by succinyl-CoA synthetase alpha subunit: sucD (KJS93_00630); succinyl-CoA synthetase beta subunit: sucC (KJS93_04420).
8) Succinate <=> Fumarate. Quinone + Succinate <=> Hydroquinone + Fumarate (R02164, EC 1.3.5.1). Catalysed by succinate dehydrogenase flavoprotein subunit: KJS93_07820; succinate dehydrogenase iron-sulfur subunit: KJS93_07815; succinate dehydrogenase cytochrome b subunit: KJS93_07825.
9) Fumarate <=> (S)-Malate. (S)-Malate <=> Fumarate + H2O (R01082, EC 4.2.1.2). Catalysed by fumarate hydratase, class II: fumC (KJS93_13410).
10) (S)-Malate <=> Oxaloacetate. (S)-Malate + NAD+ <=> Oxaloacetate + NADH + H+ (R00342, EC 1.1.1.37). Catalysed by malate dehydrogenase: mdh (KJS93_01960).

[Reaction sequence 3]
1) beta-D-Glucose 6-phosphate <=> D-Glucono-1,5-lactone 6-phosphate. beta-D-Glucose 6-phosphate + NADP+ <=> D-Glucono-1,5-lactone 6-phosphate + NADPH + H+ (R02736, EC 1.1.1.363, 1.1.1.49). Catalysed by glucose-6-phosphate 1-dehydrogenase: zwf (KJS93_01850), zwf (KJS93_15820). Alternatively: beta-D-Glucose 6-phosphate + NAD+ <=> D-Glucono-1,5-lactone 6-phosphate + NADH + H+ (R10907, EC 1.1.1.363). Catalysed by glucose-6-phosphate 1-dehydrogenase: zwf.
2) D-Glucono-1,5-lactone 6-phosphate <=> 6-Phospho-D-gluconate. D-Glucono-1,5-lactone 6-phosphate + H2O <=> 6-Phospho-D-gluconate (R02035, EC 3.1.1.31). Catalysed by 6-phosphogluconolactonase: pgl (KJS93_15825); 6-phosphogluconolactonase: KJS93_05085.
3) 6-Phospho-D-gluconate <=> D-Ribulose 5-phosphate. 6-Phospho-D-gluconate + NADP+ <=> D-Ribulose 5-phosphate + CO2 + NADPH + H+ (R01528, EC 1.1.1.44). Catalysed by 6-phosphogluconate dehydrogenase: gndA (KJS93_15815). Alternatively: 6-Phospho-D-gluconate + NAD+ <=> D-Ribulose 5-phosphate + CO2 + NADH + H+ (R10221, EC 1.1.1.343). Catalysed by 6-phosphogluconate dehydrogenase: gndA.
4) D-Ribulose 5-phosphate <=> D-Xylulose 5-phosphate (R01529, EC 5.1.3.1). Catalysed by ribulose-phosphate 3-epimerase: rpe (KJS93_04755).
5) From the product of step 3: D-Ribulose 5-phosphate <=> D-Ribose 5-phosphate. D-Ribose 5-phosphate <=> D-Ribulose 5-phosphate (R01056, EC 5.3.1.6). Catalysed by ribose 5-phosphate isomerase A: rpiA (KJS93_04210); ribose 5-phosphate isomerase B: rpiB (KJS93_17290).
6) D-Ribose 5-phosphate + D-Xylulose 5-phosphate <=> Sedoheptulose 7-phosphate + D-Glyceraldehyde 3-phosphate. Sedoheptulose 7-phosphate + D-Glyceraldehyde 3-phosphate <=> D-Ribose 5-phosphate + D-Xylulose 5-phosphate (R01641, EC 2.2.1.1). Catalysed by transketolase: KJS93_13745, KJS93_20610.
7) Sedoheptulose 7-phosphate + D-Glyceraldehyde 3-phosphate <=> D-Erythrose 4-phosphate + D-Fructose 6-phosphate (R08575, EC 2.2.1.2). Catalysed by transaldolase: fsa (KJS93_04510).
8) D-Erythrose 4-phosphate + D-Xylulose 5-phosphate <=> D-Fructose 6-phosphate + D-Glyceraldehyde 3-phosphate. D-Fructose 6-phosphate + D-Glyceraldehyde 3-phosphate <=> D-Erythrose 4-phosphate + D-Xylulose 5-phosphate (R01067, EC 2.2.1.1). Catalysed by transketolase: KJS93_13745, KJS93_20610.
9) D-Fructose 6-phosphate <=> alpha-D-Glucose 6-phosphate. alpha-D-Glucose 6-phosphate <=> D-Fructose 6-phosphate (R13199, EC 5.3.1.9). Catalysed by glucose-6-phosphate isomerase: pgi (KJS93_05945).
10) alpha-D-Glucose 6-phosphate <=> beta-D-Glucose 6-phosphate (R02739, EC 5.3.1.9). Catalysed by glucose-6-phosphate isomerase: pgi.

[Reaction sequence 4]
1) Pyruvate <=> (S)-2-Acetolactate. (S)-2-Acetolactate + CO2 <=> 2 Pyruvate (R00226, EC 2.2.1.6). Catalysed by acetolactate synthase I/II/III large subunit: ilvB (KJS93_10510); acetolactate synthase I/III small subunit: ilvN (KJS93_10515).
2) (S)-2-Acetolactate <=> 3-Hydroxy-3-methyl-2-oxobutanoic acid (R05071, EC 1.1.1.86). Catalysed by ketol-acid reductoisomerase: ilvC (KJS93_10520).
3) 3-Hydroxy-3-methyl-2-oxobutanoic acid => (R)-2,3-Dihydroxy-3-methylbutanoate. (R)-2,3-Dihydroxy-3-methylbutanoate + NADP+ <=> 3-Hydroxy-3-methyl-2-oxobutanoic acid + NADPH + H+ (R04440, EC 1.1.1.86). Catalysed by ketol-acid reductoisomerase: ilvC.
- Alternative to steps 2-3: (S)-2-Acetolactate => (R)-2,3-Dihydroxy-3-methylbutanoate. (R)-2,3-Dihydroxy-3-methylbutanoate + NADP+ <=> (S)-2-Acetolactate + NADPH + H+ (R04439, EC 1.1.1.86). Catalysed by ketol-acid reductoisomerase: ilvC.
4) (R)-2,3-Dihydroxy-3-methylbutanoate <=> 3-Methyl-2-oxobutanoic acid. (R)-2,3-Dihydroxy-3-methylbutanoate <=> 3-Methyl-2-oxobutanoic acid + H2O (R04441, EC 4.2.1.9). Catalysed by dihydroxy-acid dehydratase: ilvD (KJS93_10505).
5) 3-Methyl-2-oxobutanoic acid <=> L-Valine. L-Valine + 2-Oxoglutarate <=> 3-Methyl-2-oxobutanoic acid + L-Glutamate (R01214, EC 2.6.1.42). Catalysed by branched-chain amino acid aminotransferase: KJS93_01565, KJS93_09465, KJS93_10500.
6) New starting compound: 2-Oxobutanoate <=> (S)-2-Aceto-2-hydroxybutanoate. Pyruvate + 2-Oxobutanoate <=> (S)-2-Aceto-2-hydroxybutanoate + CO2 (R08648, EC 2.2.1.6). Catalysed by acetolactate synthase I/II/III large subunit: ilvB; acetolactate synthase I/III small subunit: ilvN.
7) (S)-2-Aceto-2-hydroxybutanoate <=> (R)-3-Hydroxy-3-methyl-2-oxopentanoate (R05069, EC 1.1.1.86). Catalysed by ketol-acid reductoisomerase: ilvC.
8) (R)-3-Hydroxy-3-methyl-2-oxopentanoate => (R)-2,3-Dihydroxy-3-methylpentanoate. (R)-2,3-Dihydroxy-3-methylpentanoate + NADP+ <=> (R)-3-Hydroxy-3-methyl-2-oxopentanoate + NADPH + H+ (R05068, EC 1.1.1.86). Catalysed by ketol-acid reductoisomerase: ilvC.
9) (R)-2,3-Dihydroxy-3-methylpentanoate <=> (S)-3-Methyl-2-oxopentanoic acid. (R)-2,3-Dihydroxy-3-methylpentanoate <=> (S)-3-Methyl-2-oxopentanoic acid + H2O (R05070, EC 4.2.1.9). Catalysed by dihydroxy-acid dehydratase: ilvD.
10) (S)-3-Methyl-2-oxopentanoic acid <=> L-Isoleucine. L-Isoleucine + 2-Oxoglutarate <=> (S)-3-Methyl-2-oxopentanoic acid + L-Glutamate (R02199, EC 2.6.1.42). Catalysed by branched-chain amino acid aminotransferase: KJS93_01565, KJS93_09465, KJS93_10500.

[Reaction sequence 5]
1) 5-Phospho-alpha-D-ribose 1-diphosphate + L-Glutamine <=> 5-Phosphoribosylamine. 5-Phosphoribosylamine + Diphosphate + L-Glutamate <=> L-Glutamine + 5-Phospho-alpha-D-ribose 1-diphosphate + H2O (R01072, EC 2.4.2.14). Catalysed by amidophosphoribosyltransferase: KJS93_17520.
2) 5-Phosphoribosylamine <=> 5'-Phosphoribosylglycinamide. ATP + 5-Phosphoribosylamine + Glycine <=> ADP + Orthophosphate + 5'-Phosphoribosylglycinamide (R04144, EC 6.3.4.13). Catalysed by phosphoribosylamine---glycine ligase: purD (KJS93_20545).
3) 5'-Phosphoribosylglycinamide <=> 5'-Phosphoribosyl-N-formylglycinamide. 10-Formyltetrahydrofolate + 5'-Phosphoribosylglycinamide <=> Tetrahydrofolate + 5'-Phosphoribosyl-N-formylglycinamide (R04325, EC 2.1.2.2). Catalysed by phosphoribosylglycinamide formyltransferase 1: KJS93_16025.
4) 5'-Phosphoribosyl-N-formylglycinamide <=> 2-(Formamido)-N1-(5'-phosphoribosyl)acetamidine. ATP + 5'-Phosphoribosyl-N-formylglycinamide + L-Glutamine + H2O <=> ADP + Orthophosphate + 2-(Formamido)-N1-(5'-phosphoribosyl)acetamidine + L-Glutamate (R04463, EC 6.3.5.3). Catalysed by phosphoribosylformylglycinamidine synthase subunit PurS: purS (KJS93_11145); phosphoribosylformylglycinamidine synthase subunit PurQ / glutaminase: purQ (KJS93_21595); phosphoribosylformylglycinamidine synthase subunit PurL: purL (KJS93_09545).
5) 2-(Formamido)-N1-(5'-phosphoribosyl)acetamidine <=> Aminoimidazole ribotide. ATP + 2-(Formamido)-N1-(5'-phosphoribosyl)acetamidine <=> ADP + Orthophosphate + Aminoimidazole ribotide (R04208, EC 6.3.3.1). Catalysed by phosphoribosylformylglycinamidine cyclo-ligase: KJS93_07750.
6) Aminoimidazole ribotide <=> 5-Carboxyamino-1-(5-phospho-D-ribosyl)imidazole. ATP + Aminoimidazole ribotide + HCO3- <=> ADP + Orthophosphate + 5-Carboxyamino-1-(5-phospho-D-ribosyl)imidazole (R07404, EC 6.3.4.18). Catalysed by 5-(carboxyamino)imidazole ribonucleotide synthase: KJS93_08420.
7) 5-Carboxyamino-1-(5-phospho-D-ribosyl)imidazole <=> 1-(5-Phospho-D-ribosyl)-5-amino-4-imidazolecarboxylate (R07405, EC 5.4.99.18). Catalysed by 5-(carboxyamino)imidazole ribonucleotide mutase: purE (KJS93_08440).
8) 1-(5-Phospho-D-ribosyl)-5-amino-4-imidazolecarboxylate <=> 1-(5'-Phosphoribosyl)-5-amino-4-(N-succinocarboxamide)-imidazole. ATP + 1-(5-Phospho-D-ribosyl)-5-amino-4-imidazolecarboxylate + L-Aspartate <=> ADP + Orthophosphate + 1-(5'-Phosphoribosyl)-5-amino-4-(N-succinocarboxamide)-imidazole (R04591, EC 6.3.2.6). Catalysed by phosphoribosylaminoimidazole-succinocarboxamide synthase: KJS93_07195.
9) 1-(5'-Phosphoribosyl)-5-amino-4-(N-succinocarboxamide)-imidazole <=> 1-(5'-Phosphoribosyl)-5-amino-4-imidazolecarboxamide. 1-(5'-Phosphoribosyl)-5-amino-4-(N-succinocarboxamide)-imidazole <=> Fumarate + 1-(5'-Phosphoribosyl)-5-amino-4-imidazolecarboxamide (R04559, EC 4.3.2.2). Catalysed by adenylosuccinate lyase: purB (KJS93_05500).
10) 1-(5'-Phosphoribosyl)-5-amino-4-imidazolecarboxamide <=> 1-(5'-Phosphoribosyl)-5-formamido-4-imidazolecarboxamide. 10-Formyltetrahydrofolate + 1-(5'-Phosphoribosyl)-5-amino-4-imidazolecarboxamide <=> Tetrahydrofolate + 1-(5'-Phosphoribosyl)-5-formamido-4-imidazolecarboxamide (R04560, EC 2.1.2.3). Catalysed by phosphoribosylaminoimidazolecarboxamide formyltransferase / IMP cyclohydrolase: purH (KJS93_14210).
11) 1-(5'-Phosphoribosyl)-5-formamido-4-imidazolecarboxamide <=> IMP. IMP + H2O <=> 1-(5'-Phosphoribosyl)-5-formamido-4-imidazolecarboxamide (R01127, EC 3.5.4.10). Catalysed by phosphoribosylaminoimidazolecarboxamide formyltransferase / IMP cyclohydrolase: purH.

[Reaction sequence 6]
1) L-Glutamate <=> L-Glutamyl-tRNA(Glu). tRNA(Glu) + L-Glutamate + ATP <=> L-Glutamyl-tRNA(Glu) + Diphosphate + AMP (R05578, EC 6.1.1.17). Catalysed by glutamyl-tRNA synthetase: gltX (KJS93_13390).
2) L-Glutamyl-tRNA(Glu) <=> (S)-4-Amino-5-oxopentanoate. L-Glutamyl-tRNA(Glu) + NADPH + H+ <=> (S)-4-Amino-5-oxopentanoate + tRNA(Glu) + NADP+ (R04109, EC 1.2.1.70). Catalysed by glutamyl-tRNA reductase: hemA (KJS93_05765), hemA (KJS93_13920).
3) (S)-4-Amino-5-oxopentanoate <=> 5-Aminolevulinate. 5-Aminolevulinate <=> (S)-4-Amino-5-oxopentanoate (R02272, EC 5.4.3.8). Catalysed by glutamate-1-semialdehyde 2,1-aminomutase: hemL (KJS93_13955).
4) 5-Aminolevulinate <=> Porphobilinogen. 2 5-Aminolevulinate <=> Porphobilinogen + 2 H2O (R00036, EC 4.2.1.24). Catalysed by porphobilinogen synthase: hemB (KJS93_13945).
5) Porphobilinogen <=> Hydroxymethylbilane. 4 Porphobilinogen + H2O <=> Hydroxymethylbilane + 4 Ammonia (R00084, EC 2.5.1.61). Catalysed by hydroxymethylbilane synthase: hemC (KJS93_13925).
6) Hydroxymethylbilane <=> Uroporphyrinogen III. Hydroxymethylbilane <=> Uroporphyrinogen III + H2O (R03165, EC 4.2.1.75). Catalysed by uroporphyrinogen-III synthase: KJS93_13930, KJS93_20420.
7) Uroporphyrinogen III <=> Coproporphyrinogen III. Uroporphyrinogen III <=> Coproporphyrinogen III + 4 CO2 (R03197, EC 4.1.1.37). Catalysed by uroporphyrinogen decarboxylase: hemE (KJS93_13935).
8) Coproporphyrinogen III <=> Protoporphyrinogen IX. Coproporphyrinogen III + Oxygen <=> Protoporphyrinogen IX + 2 CO2 + 2 H2O (R03220, EC 1.3.3.3). Catalysed by coproporphyrinogen III oxidase: hemF (KJS93_13940). Alternatively: Coproporphyrinogen III + 2 S-Adenosyl-L-methionine <=> Protoporphyrinogen IX + 2 CO2 + 2 L-Methionine + 2 5'-Deoxyadenosine (R06895, EC 1.3.98.3). Catalysed by oxygen-independent coproporphyrinogen III oxidase: hemN (KJS93_13890).
9) Protoporphyrinogen IX <=> Protoporphyrin. Protoporphyrinogen IX + 3 Acceptor <=> Protoporphyrin + 3 Reduced acceptor (R12605, EC 1.3.99.-). Catalysed by protoporphyrinogen IX oxidase: KJS93_13905.
10) Protoporphyrin <=> Heme. Protoporphyrin + Fe2+ <=> Heme + 2 H+ (R00310, EC 4.98.1.1). Catalysed by protoporphyrin/coproporphyrin ferrochelatase: hemH (KJS93_13915).

[Reaction sequence 7]
1) 5-Phospho-alpha-D-ribose 1-diphosphate <=> 1-(5-Phospho-D-ribosyl)-ATP. 1-(5-Phospho-D-ribosyl)-ATP + Diphosphate <=> ATP + 5-Phospho-alpha-D-ribose 1-diphosphate (R01071, EC 2.4.2.17). Catalysed by ATP phosphoribosyltransferase: hisG (KJS93_04525).
2) 1-(5-Phospho-D-ribosyl)-ATP <=> Phosphoribosyl-AMP. 1-(5-Phospho-D-ribosyl)-ATP + H2O <=> Phosphoribosyl-AMP + Diphosphate (R04035, EC 3.6.1.31). Catalysed by phosphoribosyl-AMP cyclohydrolase / phosphoribosyl-ATP pyrophosphohydrolase: hisIE (KJS93_04615).
3) Phosphoribosyl-AMP <=> 5-(5-Phospho-D-ribosylaminoformimino)-1-(5-phosphoribosyl)-imidazole-4-carboxamide. Phosphoribosyl-AMP + H2O <=> 5-(5-Phospho-D-ribosylaminoformimino)-1-(5-phosphoribosyl)-imidazole-4-carboxamide (R04037, EC 3.5.4.19). Catalysed by phosphoribosyl-AMP cyclohydrolase / phosphoribosyl-ATP pyrophosphohydrolase: hisIE.
4) 5-(5-Phospho-D-ribosylaminoformimino)-1-(5-phosphoribosyl)-imidazole-4-carboxamide <=> N-(5'-Phospho-D-1'-ribulosylformimino)-5-amino-1-(5''-phospho-D-ribosyl)-4-imidazolecarboxamide (R04640, EC 5.3.1.16). Catalysed by phosphoribosylformimino-5-aminoimidazole carboxamide ribotide isomerase: hisA (KJS93_04605).
5) N-(5'-Phospho-D-1'-ribulosylformimino)-5-amino-1-(5''-phospho-D-ribosyl)-4-imidazolecarboxamide <=> D-erythro-1-(Imidazol-4-yl)glycerol 3-phosphate. N-(5'-Phospho-D-1'-ribulosylformimino)-5-amino-1-(5''-phospho-D-ribosyl)-4-imidazolecarboxamide + L-Glutamine <=> D-erythro-1-(Imidazol-4-yl)glycerol 3-phosphate + 1-(5'-Phosphoribosyl)-5-amino-4-imidazolecarboxamide + L-Glutamate (R04558, EC 4.3.2.10). Catalysed by imidazole glycerol-phosphate synthase subunit HisF: hisF (KJS93_04610); imidazole glycerol-phosphate synthase subunit HisH: hisH (KJS93_04595).
6) D-erythro-1-(Imidazol-4-yl)glycerol 3-phosphate <=> 3-(Imidazol-4-yl)-2-oxopropyl phosphate. D-erythro-1-(Imidazol-4-yl)glycerol 3-phosphate <=> 3-(Imidazol-4-yl)-2-oxopropyl phosphate + H2O (R03457, EC 4.2.1.19). Catalysed by imidazoleglycerol-phosphate dehydratase / histidinol-phosphatase: hisB (KJS93_04550).
7) 3-(Imidazol-4-yl)-2-oxopropyl phosphate <=> L-Histidinol phosphate. L-Histidinol phosphate + 2-Oxoglutarate <=> 3-(Imidazol-4-yl)-2-oxopropyl phosphate + L-Glutamate (R03243, EC 2.6.1.9). Catalysed by histidinol-phosphate aminotransferase: hisC (KJS93_04535), KJS93_04775, KJS93_12320.
8) L-Histidinol phosphate <=> L-Histidinol. L-Histidinol phosphate + H2O <=> L-Histidinol + Orthophosphate (R03013, EC 3.1.3.15). Catalysed by imidazoleglycerol-phosphate dehydratase / histidinol-phosphatase: hisB.
9) L-Histidinol <=> L-Histidinal. L-Histidinol + NAD+ <=> L-Histidinal + NADH + H+ (R03012, EC 1.1.1.23). Catalysed by histidinol dehydrogenase: hisD (KJS93_04530).
10) L-Histidinal <=> L-Histidine. L-Histidinal + H2O + NAD+ <=> L-Histidine + NADH + H+ (R01163, EC 1.1.1.23). Catalysed by histidinol dehydrogenase: hisD.

[Reaction sequence 8]
1) alpha-D-Glucose <=> alpha-D-Glucose 6-phosphate. ATP + alpha-D-Glucose <=> ADP + alpha-D-Glucose 6-phosphate (R01786, EC 2.7.1.2). Catalysed by glucokinase: KJS93_02985, KJS93_06310, KJS93_21505.
2) alpha-D-Glucose 6-phosphate <=> D-Fructose 6-phosphate. Reaction R13199 (pgi), as in step 9 of reaction sequence 3.
3) D-Fructose 6-phosphate <=> D-Fructose 1,6-bisphosphate. ATP + D-Fructose 6-phosphate <=> ADP + D-Fructose 1,6-bisphosphate (R00756, EC 2.7.1.11). Catalysed by 6-phosphofructokinase 1: pfkA (KJS93_05470); 6-phosphofructokinase 2: KJS93_05715.
4) D-Fructose 1,6-bisphosphate <=> Glycerone phosphate + D-Glyceraldehyde 3-phosphate (R01068, EC 4.1.2.13). Catalysed by fructose-bisphosphate aldolase, class II: fbaA (KJS93_01525), KJS93_20245; fructose-bisphosphate aldolase, class I: KJS93_01520.
5) Glycerone phosphate <=> D-Glyceraldehyde 3-phosphate. D-Glyceraldehyde 3-phosphate <=> Glycerone phosphate (R01015, EC 5.3.1.1). Catalysed by triosephosphate isomerase (TIM): tpiA (KJS93_06125).
6) D-Glyceraldehyde 3-phosphate <=> 3-Phospho-D-glyceroyl phosphate. D-Glyceraldehyde 3-phosphate + Orthophosphate + NAD+ <=> 3-Phospho-D-glyceroyl phosphate + NADH + H+ (R01061, EC 1.2.1.12). Catalysed by glyceraldehyde 3-phosphate dehydrogenase (phosphorylating): gap (KJS93_00800).
7) 3-Phospho-D-glyceroyl phosphate <=> 3-Phospho-D-glycerate. ATP + 3-Phospho-D-glycerate <=> ADP + 3-Phospho-D-glyceroyl phosphate (R01512, EC 2.7.2.3). Catalysed by phosphoglycerate kinase: KJS93_00805.
8) 3-Phospho-D-glycerate <=> 2-Phospho-D-glycerate. 2-Phospho-D-glycerate <=> 3-Phospho-D-glycerate (R01518, EC 5.4.2.12). Catalysed by 2,3-bisphosphoglycerate-independent phosphoglycerate mutase: gpmI (KJS93_20485).
9) 2-Phospho-D-glycerate <=> Phosphoenolpyruvate. 2-Phospho-D-glycerate <=> Phosphoenolpyruvate + H2O (R00658, EC 4.2.1.11). Catalysed by enolase 1/2/3: eno (KJS93_19640).
10) Phosphoenolpyruvate <=> Pyruvate. ATP + Pyruvate <=> ADP + Phosphoenolpyruvate (R00200, EC 2.7.1.40). Catalysed by pyruvate kinase: pyk (KJS93_05465).

[Reaction sequence 9]
1) D-Glyceraldehyde 3-phosphate + Pyruvate <=> 1-Deoxy-D-xylulose 5-phosphate. Pyruvate + D-Glyceraldehyde 3-phosphate <=> 1-Deoxy-D-xylulose 5-phosphate + CO2 (R05636, EC 2.2.1.7). Catalysed by 1-deoxy-D-xylulose-5-phosphate synthase: dxs (KJS93_13695).
2) 1-Deoxy-D-xylulose 5-phosphate <=> 2-C-Methyl-D-erythritol 4-phosphate. 2-C-Methyl-D-erythritol 4-phosphate + NADP+ <=> 1-Deoxy-D-xylulose 5-phosphate + NADPH + H+ (R05688, EC 1.1.1.267). Catalysed by 1-deoxy-D-xylulose-5-phosphate reductoisomerase: KJS93_03075.
3) 2-C-Methyl-D-erythritol 4-phosphate <=> 4-(Cytidine 5'-diphospho)-2-C-methyl-D-erythritol. 2-C-Methyl-D-erythritol 4-phosphate + CTP <=> 4-(Cytidine 5'-diphospho)-2-C-methyl-D-erythritol + Diphosphate (R05633, EC 2.7.7.60). Catalysed by 2-C-methyl-D-erythritol 4-phosphate cytidylyltransferase: KJS93_09995.
4) 4-(Cytidine 5'-diphospho)-2-C-methyl-D-erythritol <=> 2-Phospho-4-(cytidine 5'-diphospho)-2-C-methyl-D-erythritol. 4-(Cytidine 5'-diphospho)-2-C-methyl-D-erythritol + ATP <=> 2-Phospho-4-(cytidine 5'-diphospho)-2-C-methyl-D-erythritol + ADP (R05634, EC 2.7.1.148). Catalysed by 4-diphosphocytidyl-2-C-methyl-D-erythritol kinase: ispE (KJS93_05380).

This pathway is Metabolic pathways - Flavihumibacter fluvii.
KEGG pathway flc01100
Class: Pathway map
